One subsystem of AGORA2 Erysipelotrichaceae nov ERR1022417, a genome-scale metabolic model of Erysipelotrichaceae nov ERR1022417, version 2.01: 4 reactions and 3 genes.

1. N-acetylglutamate synthase, EC 2.3.1.1
   Acetyl-CoA + L-glutamate => N-acetyl-L-glutamate(2-) + Coenzyme A + proton  (cytosol)
   Genes: ERR1022417.contigs.RAST.CDS.408

2. N-acetyl-g-glutamyl-phosphate reductase, EC 1.2.1.38
   2-acetamido-5-oxopentanoate + Nicotinamide adenine dinucleotide phosphate + hydrogenphosphate <=> N-acetyl-L-gamma-glutamyl phosphate(3-) + proton + Nicotinamide adenine dinucleotide phosphate - reduced  (cytosol)
   Genes: ERR1022417.contigs.RAST.CDS.407

3. L-Glutamate 5-Semialdehyde Dehydratase (Spontaneous)
   L-Glutamate 5-semialdehyde => 1-Pyrroline-5-carboxylate + Water + proton  (cytosol)

4. ornithine carbamoyltransferase, EC 2.1.3.3
   Carbamoyl phosphate + Ornithine <=> L-citrulline + proton + hydrogenphosphate  (cytosol)
   Genes: ERR1022417.contigs.RAST.CDS.411

Subsystem: Urea cycle